KBase model GCF_001514435.1: Pyruvate metabolism
Organism: Streptococcus thermophilus
5 reactions and 7 genes.
The model file names no subsystems; reactions are grouped by the subsystem or pathway that their identifiers have in BiGG, VMH, KEGG or MetaCyc, so a group may be only a fragment of its pathway.

reaction | equation | compartment | EC | gene rule | PMID
phosphate:oxaloacetate carboxy-lyase (adding phosphate;phosphoenolpyruvate-forming) | Phosphate + Oxaloacetate + H+ ⇌ H2O + CO2 + Phosphoenolpyruvate | cytosol | 4.1.1.31 | AVT04_RS01340 | -
(S)-Lactate:ferricytochrome-c 2-oxidoreductase | 2 Cytochrome c3+ + L-Lactate ⇌ Pyruvate + 2 H+ + 2 Cytochrome c2+ | cytosol | 1.1.2.3 | AVT04_RS08465 and AVT04_RS01700 | -
Acetyl-CoA:formate C-acetyltransferase | Acetyl-CoA + Formate ⇌ CoA + Pyruvate | cytosol | 2.3.1.54 | AVT04_RS06735 or AVT04_RS06820 | -
(R)-S-Lactoylglutathione hydrolase | H2O + (R)-S-Lactoylglutathione → GSH + H+ + D-Lactate | cytosol | 3.1.2.6 | AVT04_RS00960 | -
(R)-S-Lactoylglutathione methylglyoxal-lyase (isomerizing) | (R)-S-Lactoylglutathione ⇌ GSH + 2-Oxopropanal | cytosol | 4.4.1.5 | AVT04_RS07350 | -